RBC-GEM (akey7/blood-storage-in-silico): Pentose and glucuronate interconversions
Organism: an organism or community that the file does not name
18 reactions and 12 genes.

1. L-arabinose dehydrogenase, EC 1.1.1.21, 1.1.1.2
   L-arabinose + H+ + NADPH → L-arabitol + NADP+  (cytosol)
   Genes: ARK72 [AKR7A2] or ALDR [AKR1B1] or AK1A1 [AKR1A1]

2. Erythrose-4-phosphate phosphatase
   D-Erythrose 4-phosphate + H2O → D-erythrose + Orthophosphate  (cytosol)
   Genes: ARMT1

3. D-erythrose reductase (NADPH)
   D-erythrose + H+ + NADPH ⇌ Erythritol + NADP+  (cytosol)
   Genes: DHSO [SORD]

4. D-ribose 5-phosphate phosphatase
   H2O + Alpha-D-Ribose 5-phosphate → Orthophosphate + Ribose  (cytosol)
   Genes: ARMT1

5. Ribitol:NAD+ 2-oxidoreductase (D-ribose), EC 1.2.1.5
   H+ + NADH + Ribose → NAD+ + Ribitol  (cytosol)
   Genes: AL3A1 [ALDH3A1] or AL3B1 [ALDH3B1]

6. Ribitol:NAD+ 2-oxidoreductase (D-ribulose)
   H+ + NADH + D-ribulose → NAD+ + Ribitol  (cytosol)
   Genes: DHSO [SORD]

7. L-threitol:NAD+ 2-oxidoreductase
   NAD+ + L-threitol ⇌ L-erythrulose + H+ + NADH  (cytosol)
   Genes: DHSO [SORD]

8. Aldose reductase (D-xylose, NADPH), EC 1.1.1.21
   H+ + NADPH + D-xylose ⇌ NADP+ + Xylitol  (cytosol)
   Genes: ALDR [AKR1B1]

9. Xylitol:NAD+ 2-oxidoreductase (D-xylulose-forming), EC 1.1.1.9
   NAD+ + Xylitol ⇌ H+ + NADH + D-Xylulose  (cytosol)
   Genes: DHSO [SORD]

10. Xylulokinase, EC 2.7.1.17
   ATP + D-Xylulose → ADP + H+ + D-Xylulose 5-phosphate  (cytosol)
   Genes: XYLB

11. Xylulose reductase, EC 1.1.1.10
   H+ + NADPH + L-Xylulose ⇌ NADP+ + Xylitol  (cytosol)
   Genes: DCXR

12. Beta-glucuronidase
   17beta-estradiol 17-O-(beta-D-glucuronate) + H2O → 17beta-estradiol + glucuronate  (cytosol)
   Genes: BGLR [GUSB]

13. D-glucuronate dehydrogenase, EC 1.1.1.2
   glucuronate + H+ + NADPH ⇌ L-gulonate + NADP+  (cytosol)
   Genes: AK1A1 [AKR1A1]

14. L-gulonate 3-dehydrogenase, EC 1.1.1.45
   L-gulonate + NAD+ ⇌ 3-dehydro-L-gulonate + H+ + NADH  (cytosol)
   Genes: CRYL1

15. Dehydro-L-gulonate decarboxylase, EC 4.1.1.34
   3-dehydro-L-gulonate + H+ → CO2 + L-Xylulose  (cytosol)

16. D-ribitol-5-phosphate cytidylyltransferase
   CTP + H+ + Alpha-D-Ribose 5-phosphate → CDP-D-ribose + Diphosphate  (cytosol)
   Genes: ISPD [CRPPA]

17. D-ribitol-5-phosphate cytidylyltransferase
   CTP + H+ + D-ribitol 5-phosphate → CDP-L-ribitol + Diphosphate  (cytosol)
   Genes: ISPD [CRPPA]

18. D-ribitol-5-phosphate cytidylyltransferase
   CTP + H+ + D-Ribulose 5-phosphate → CDP-D-ribulose + Diphosphate  (cytosol)
   Genes: ISPD [CRPPA]